Glycine, serine and threonine metabolism in Rickettsia canadensis str. McKiel
Subsystem of KBase model GCF_000014345.1, a genome-scale metabolic model of Rickettsia canadensis str. McKiel. It holds 13 reactions and 5 genes.
The model file names no subsystems; reactions are grouped by the subsystem or pathway that their identifiers have in BiGG, VMH, KEGG or MetaCyc, so a group may be only a fragment of its pathway.

- NAD + Dihydrolipolprotein ⇌ NADH + H+ + Lipoylprotein in the cytosol. dihydrolipoylprotein:NAD+ oxidoreductase (EC 1.8.1.4), encoded by A1E_RS04590.
- ATP + L-Aspartate ⇌ ADP + 4-Phospho-L-aspartate in the cytosol. ATP:L-aspartate 4-phosphotransferase (EC 2.7.2.4), encoded by A1E_RS04320.
- NADPH + H+ + 4-Phospho-L-aspartate → NADP + Phosphate + L-Aspartate4-semialdehyde in the cytosol. L-Aspartate-4-semialdehyde:NADP+ oxidoreductase (phosphorylating) (EC 1.2.1.11), encoded by A1E_RS03525.
- NADH + H+ + L-Aspartate4-semialdehyde → NAD + L-Homoserine in the cytosol. L-Homoserine:NAD+ oxidoreductase (EC 1.1.1.3), no gene assigned.
- H2O + Glycine + 5-10-Methylenetetrahydrofolate ⇌ L-Serine + Tetrahydrofolate in the cytosol. 5,10-Methylenetetrahydrofolate:glycine hydroxymethyltransferase (EC 2.1.2.1), encoded by A1E_RS04270.
- L-Serine + Indoleglycerol phosphate → H2O + L-Tryptophan + Glyceraldehyde3-phosphate in the cytosol. L-serine hydro-lyase [adding 1-C-(indol-3-yl)glycerol 3-phosphate; L-tryptophan and glyceraldehyde-3-phosphate-forming] (EC 4.2.1.20), no gene assigned.
- Glycine + H+ + Succinyl-CoA → CoA + CO2 + 5-Aminolevulinate in the cytosol. Succinyl-CoA:glycine C-succinyl-transferase(decarboxylating) (EC 2.3.1.37), encoded by A1E_RS04810.
- NAD + 3-Phosphoglycerate → NADH + H+ + 3-Phosphonooxypyruvate in the cytosol. 3-Phospho-D-glycerate:NAD+ 2-oxidoreductase (EC 1.1.1.95), no gene assigned.
- L-Glutamate + 3-Phosphonooxypyruvate → 2-Oxoglutarate + phosphoserine in the cytosol. 3-Phosphoserine:2-oxoglutarate aminotransferase (EC 2.6.1.52), no gene assigned.
- H2O + phosphoserine → Phosphate + L-Serine in the cytosol. O-phospho-L-serine phosphohydrolase (EC 3.1.3.3), no gene assigned.
- ADP + H+ + 3-Phosphoglycerate → ATP + Glycerate in the cytosol. ATP:(R)-glycerate 3-phosphotransferase (EC 2.7.1.31), no gene assigned.
- Glycine + Acetaldehyde → L-Threonine in the cytosol. L-threonine acetaldehyde-lyase (glycine-forming) (EC 4.1.2.5), no gene assigned.
- L-Threonine → NH3 + 2-Oxobutyrate in the cytosol. L-threonine ammonia-lyase (2-oxobutanoate-forming) (EC 4.3.1.19), no gene assigned.